B22L (wtscott31/megasphaera-mjr8396c-gem): NAD salvage pathway I (PNC VI cycle)
Organism: an organism or community that the file does not name
8 reactions and 5 genes.

reaction | equation | compartment | EC | gene rule | PMID
NAD+ phosphohydrolase | H2O + NAD => 2 H+ + AMP + Nicotinamide ribonucleotide | cytosol | 3.6.1.23, 3.6.1.9 | NZ_CP007443_1_1067 or NZ_CP007443_1_1630 | -
ATP:nicotinamide-nucleotide adenylyltransferase | ATP + Nicotinamide ribonucleotide <=> PPi + NAD | cytosol | 2.7.7.18 | NZ_CP007443_1_956 | -
Nicotinate D-ribonucleotide:diphosphate phosphoribosyltransferase | PRPP + Niacin => PPi + Nicotinate ribonucleotide | cytosol | 6.3.4.21 | NZ_CP007443_1_238 | -
ATP:nicotinamide-nucleotide adenylyltransferase | ATP + Nicotinate ribonucleotide <=> PPi + Deamido-NAD | cytosol | 2.7.7.18 | NZ_CP007443_1_956 | -
deamido-NAD+:ammonia ligase (AMP-forming) | ATP + NH3 + Deamido-NAD => PPi + 2 H+ + NAD + AMP | cytosol | 6.3.5.1 | NZ_CP007443_1_1058 | -
Deamido-NAD+:L-glutamine amido-ligase (AMP-forming) | H2O + ATP + L-Glutamine + Deamido-NAD => PPi + 2 H+ + NAD + AMP + L-Glutamate | cytosol | 6.3.5.1 | NZ_CP007443_1_1058 | -
Deamino-NAD+ nucleotidohydrolase | H2O + Deamido-NAD => 2 H+ + AMP + Nicotinate ribonucleotide | cytosol | 3.6.1.23, 3.6.1.9 | NZ_CP007443_1_1067 or NZ_CP007443_1_1630 | -
nicotinic acid mononucleotide pyrophosphorylase | H2O + ATP + PRPP + Niacin => PPi + Phosphate + H+ + ADP + Nicotinate ribonucleotide | cytosol | 6.3.4.21 | NZ_CP007443_1_238 | -

Genes: NZ_CP007443_1_1067, NZ_CP007443_1_1630, NZ_CP007443_1_956, NZ_CP007443_1_1058, NZ_CP007443_1_238